Flavonoid, isoflavonoid, and polyphenol metabolism in Streptococcus agalactiae FSL S3 128
Subsystem of AGORA2 Streptococcus agalactiae FSL S3 128, a genome-scale metabolic model of Streptococcus agalactiae FSL S3 128, version 2.01. It holds 16 reactions and 12 genes.

1. S-Adenosyl-L-methionine:zymosterol C-methyltransferase
   S-Adenosyl-L-methionine + zymosterol <=> S-Adenosyl-L-homocysteine + Fecosterol + H+  (cytosol)
   Genes: QOR44_RS06450 or SAG0033_RS0104975

2. S-Adenosyl-L-methionine: Cycloartenol Methyltransferase
   S-Adenosyl-L-methionine + Cycloartenol <=> 24-Methylenecycloartanol + S-Adenosyl-L-homocysteine + H+  (cytosol)
   Genes: SAG0033_RS0104975 or QOR44_RS06450

3. S-Adenosyl-L-methionine:5,7,4-trihydroxyflavone 4-O-methyltransferase
   S-Adenosyl-L-methionine + Apigenin <=> Acacetin + S-Adenosyl-L-homocysteine + H+  (cytosol)
   Genes: QOR44_RS08515 or SAG0033_RS0107120

4. hydroxycinnamoyl-CoA:anthocyanidin 3,5-diglucoside 5-O-glucoside-6-O-hydroxycinnamoyltransferase
   Caffeoyl-CoA + Pelargonidin 3,5-di-beta-D-glucoside <=> CoA + H+ + Pelargonidin 3-glucoside 5-caffeoylglucoside  (cytosol)
   Genes: SAG0033_RS0103635

5. hydroxycinnamoyl-CoA:anthocyanidin 3,5-diglucoside 5-O-glucoside-6-O-hydroxycinnamoyltransferase
   Caffeoyl-CoA + Delphinidin 3,5-diglucoside <=> CoA + Delphinidin 3-glucoside 5-caffoyl-glucoside + H+  (cytosol)
   Genes: SAG0033_RS0103635

6. hydroxycinnamoyl-CoA:anthocyanidin 3,5-diglucoside 5-O-glucoside-6-O-hydroxycinnamoyltransferase
   4-coumaroyl-CoA(4-) + Pelargonidin 3,5-di-beta-D-glucoside <=> Pelargonidin 3-O-beta-D-glucoside 5-O-(6-coumaroyl-beta-D-glucoside) + CoA  (cytosol)
   Genes: SAG0033_RS0103635

7. hydroxycinnamoyl-CoA:anthocyanidin 3,5-diglucoside 5-O-glucoside-6-O-hydroxycinnamoyltransferase
   4-coumaroyl-CoA(4-) + Delphinidin 3,5-diglucoside <=> Delphinidin 3-O-beta-D-glucoside 5-O-(6-coumaroyl-beta-D-glucoside) + CoA  (cytosol)
   Genes: SAG0033_RS0103635

8. hydroxycinnamoyl-CoA:anthocyanidin 3,5-diglucoside 5-O-glucoside-6-O-hydroxycinnamoyltransferase
   Caffeoyl-CoA + Cyanin <=> Cyanidin 3-glucoside 5-caffeoylglucoside + CoA + H+  (cytosol)
   Genes: SAG0033_RS0103635

9. hydroxycinnamoyl-CoA:anthocyanidin 3,5-diglucoside 5-O-glucoside-6-O-hydroxycinnamoyltransferase
   4-coumaroyl-CoA(4-) + Cyanin <=> Cyanidin 3-O-beta-D-glucoside 5-O-(6-coumaroyl-beta-D-glucoside) + CoA  (cytosol)
   Genes: SAG0033_RS0103635

10. (R)-mandelate:NAD+ 2-oxidoreductase
   NAD+ + (R)-Mandelate <=> Benzoylformate + H+ + NADH  (cytosol)
   Genes: SAG0033_RS0110130 or WP_000542446.1

11. (R)-(+)-Citronellal:NAD+ Oxidoreductase
   H2O + NAD+ + (R)-(+)-Citronellal <=> Citronellate + 2 H+ + NADH  (cytosol)
   Genes: SAG0033_RS0110130 or WP_000542446.1

12. (S)-(-)-Citronellal:NAD+ Oxidoreductase
   H2O + NAD+ + (S)-3,7-Dimethyloct-6-enal <=> Citronellate + 2 H+ + NADH  (cytosol)
   Genes: SAG0033_RS0110130 or WP_000542446.1

13. thiomorpholine-3-carboxylate:NADP+ 5,6-oxidoreductase
   NADP+ + Thiomorpholine 3-carboxylate <=> 3,4-Dehydrothiomorpholine-3-carboxylate + H+ + NADPH  (cytosol)
   Genes: QOR44_RS05405 or WP_000673638.1

14. thiomorpholine-3-carboxylate:NAD+ 5,6-oxidoreductase
   NAD+ + Thiomorpholine 3-carboxylate <=> 3,4-Dehydrothiomorpholine-3-carboxylate + H+ + NADH  (cytosol)
   Genes: WP_000673638.1 or QOR44_RS05405

15. violaxanthin-neoxanthin isomerase (epoxide-opening)
   Violaxanthin <=> Neoxanthin  (cytosol)
   Genes: WP_000049272.1 or WP_000675284.1 or SAG0033_RS0106470

16. violaxanthin-neoxanthin isomerase (epoxide-opening)
   9-cis-Neoxanthin <=> 9-cis-Violaxanthin  (cytosol)
   Genes: WP_000675284.1 or SAG0033_RS0106470 or WP_000049272.1